One subsystem of 60920.0 (lanl/friendlyNets), a genome-scale metabolic model of Sanguibacter keddieii: 8 reactions and 6 genes.
The model file names no subsystems; reactions are grouped by the subsystem or pathway that their identifiers have in BiGG, VMH, KEGG or MetaCyc, so a group may be only a fragment of its pathway.

1. 5-methyltetrahydrofolate:NADP+ oxidoreductase, EC 1.5.1.20
   5-Methyltetrahydrofolate + NADP ⇌ 5-10-Methylenetetrahydrofolate + NADPH + H+  (cytosol)
   Genes: ACZ20032.1

2. 5,10-methylenetetrahydrofolate:NADP+ oxidoreductase, EC 1.5.1.5
   NADP + 5-10-Methylenetetrahydrofolate ⇌ 5-10-Methenyltetrahydrofolate + NADPH  (cytosol)
   Genes: ACZ22695.1

3. 5,10-Methenyltetrahydrofolate 5-hydrolase(decyclizing), EC 3.5.4.9
   H2O + 5-10-Methenyltetrahydrofolate ⇌ H+ + 10-Formyltetrahydrofolate  (cytosol)
   Genes: ACZ22695.1

4. rxn03005, EC 2.1.2.2
   N-Formyl-GAR + 2 H+ + Tetrahydrofolate ⇌ GAR + H2O + 5-10-Methenyltetrahydrofolate  (cytosol)
   Genes: ACZ22714.1

5. S-Aminomethyldihydrolipoylprotein:(6S)-tetrahydrofolate aminomethyltransferase (ammonia-forming), EC 2.1.2.10
   H2O + 5-10-Methenyltetrahydrofolate ⇌ H+ + 5-Formyltetrahydrofolate  (cytosol)
   Genes: ACZ22696.1

6. 5-Formyltetrahydrofolate cyclo-ligase (ADP-forming), EC 6.3.3.2
   5-Formyltetrahydrofolate + ATP → ADP + Phosphate + 5-10-Methenyltetrahydrofolate  (cytosol)
   Genes: ACZ22956.1

7. 5,6,7,8-Tetrahydrofolate:NADP+ oxidoreductase, EC 1.5.1.3
   NADP + Tetrahydrofolate ⇌ NADPH + H+ + Dihydrofolate  (cytosol)
   Genes: ACZ22245.1

8. Dihydrofolate:NADP+ oxidoreductase, EC 1.5.1.3
   Dihydrofolate + NADP ⇌ Folate + NADPH + H+  (cytosol)
   Genes: ACZ22245.1

Subsystem: One carbon pool by folate